180_genome (pavan-kumar-s/community_modelling): L-glutamate degradation II
Organism: an organism or community that the file does not name
7 reactions and 5 genes.

- 2-Oxoglutarate + L-Aspartate <-> L-Glutamate + Oxaloacetate in the cytosol. L-Aspartate:2-oxoglutarate aminotransferase (EC 2.6.1.1), encoded by NODE_1_82255_83433 or NODE_1_886955_885795 or NODE_1_1849522_1850661.
- 2-Oxoglutarate + L-Phenylalanine <-> L-Glutamate + Phenylpyruvate in the cytosol. L-Phenylalanine:2-oxoglutarate aminotransferase (EC 2.6.1.1, 2.6.1.57, 2.6.1.27), encoded by NODE_1_82255_83433 or NODE_1_886955_885795 or NODE_1_1849522_1850661 or NODE_1_1700195_1699014 or NODE_1_455616_456815.
- 2-Oxoglutarate + L-Tyrosine <-> L-Glutamate + p-hydroxyphenylpyruvate in the cytosol. L-Tyrosine:2-oxoglutarate aminotransferase (EC 2.6.1.1), encoded by NODE_1_82255_83433 or NODE_1_886955_885795 or NODE_1_1849522_1850661 or NODE_1_1700195_1699014 or NODE_1_455616_456815.
- 2-Oxoglutarate + L-Cysteine <-> L-Glutamate + Mercaptopyruvate in the cytosol. L-Cysteine:2-oxoglutarate aminotransferase (EC 2.6.1.1), encoded by NODE_1_82255_83433 or NODE_1_886955_885795 or NODE_1_1849522_1850661.
- 2-Oxoglutarate + L-Cysteate <-> L-Glutamate + 3-Sulfopyruvate in the cytosol. L-Cysteate:2-oxoglutarate aminotransferase (EC 2.6.1.1), encoded by NODE_1_82255_83433 or NODE_1_886955_885795 or NODE_1_1849522_1850661.
- 2-Oxoglutarate + 3-Sulfinoalanine <-> L-Glutamate + 3-Sulfinopyruvate in the cytosol. 3-Sulfino-L-alanine:2-oxoglutarate aminotransferase (EC 2.6.1.1), encoded by NODE_1_82255_83433 or NODE_1_886955_885795 or NODE_1_1849522_1850661.
- 2-Oxoglutarate + (2S,4R)-2-amino-4-hydroxypentanedioate <-> L-Glutamate + (2R)-2-hydroxy-4-oxopentanedioate in the cytosol. L-erythro-4-Hydroxyglutamate:2-oxoglutarate aminotransferase (EC 2.6.1.1), encoded by NODE_1_82255_83433 or NODE_1_886955_885795 or NODE_1_1849522_1850661.

Genes: NODE_1_82255_83433, NODE_1_886955_885795, NODE_1_1849522_1850661, NODE_1_1700195_1699014, NODE_1_455616_456815